Peptide metabolism in Streptococcus agalactiae MRI Z1 204
Subsystem of AGORA2 Streptococcus agalactiae MRI Z1 204, a genome-scale metabolic model of Streptococcus agalactiae MRI Z1 204, version 2.01. It holds 18 reactions and 3 genes.

- L-alanyl-L-aspartate + H2O <-> L-alanine + L-aspartate in the cytosol. Hydrolysis of L-alanyl-L-aspartate (EC 3.4.11.23), encoded by (SAG0117_RS0104610 or QOR44_RS04050 [WP_000631567.1]) or SAG0117_RS0110025.
- L-alanyl-L-glutamine + H2O <-> L-alanine + L-glutamine in the cytosol. Hydrolysis of L-alanyl-L-glutamine (EC 3.4.11.23), encoded by (SAG0117_RS0104610 or QOR44_RS04050 [WP_000631567.1]) or SAG0117_RS0110025.
- L-alanyl-L-glutamate + H2O <-> L-alanine + L-glutamate in the cytosol. Hydrolysis of L-alanyl-L-glutamate (EC 3.4.11.23), encoded by (QOR44_RS04050 [WP_000631567.1] or SAG0117_RS0104610) or SAG0117_RS0110025.
- L-alanylglycine + H2O <-> L-alanine + Glycine in the cytosol. Hydrolysis of L-alanylglycine (EC 3.4.11.23), encoded by (QOR44_RS04050 [WP_000631567.1] or SAG0117_RS0104610) or SAG0117_RS0110025.
- L-alanyl-L-histidine + H2O <-> L-alanine + L-histidine in the cytosol. Hydrolysis of L-alanyl-L-histidine (EC 3.4.11.23), encoded by (SAG0117_RS0104610 or QOR44_RS04050 [WP_000631567.1]) or SAG0117_RS0110025.
- L-alanyl-L-leucine + H2O <-> L-alanine + L-leucine in the cytosol. Hydrolysis of L-alanyl-L-leucine (EC 3.4.11.23), encoded by (QOR44_RS04050 [WP_000631567.1] or SAG0117_RS0104610) or SAG0117_RS0110025.
- L-alanyl-L-threonine + H2O <-> L-alanine + L-threonine in the cytosol. Hydrolysis of L-alanyl-L-threonine (EC 3.4.11.23), encoded by (QOR44_RS04050 [WP_000631567.1] or SAG0117_RS0104610) or SAG0117_RS0110025.
- H2O + L-methionyl-L-alanine <-> L-alanine + L-methionine in the cytosol. Hydrolysis of L-methionyl-L-alanine (EC 3.4.11.23), encoded by (QOR44_RS04050 [WP_000631567.1] or SAG0117_RS0104610) or SAG0117_RS0110025.
- Glycyl-L-methionine + H2O <-> Glycine + L-methionine in the cytosol. Hydrolysis of Glycyl-L-methionine (EC 3.4.11.23), encoded by (QOR44_RS04050 [WP_000631567.1] or SAG0117_RS0104610) or SAG0117_RS0110025.
- Glycyl-L-asparagine + H2O <-> L-asparagine + Glycine in the cytosol. Hydrolysis of Glycyl-L-asparagine (EC 3.4.11.23), encoded by (SAG0117_RS0104610 or QOR44_RS04050 [WP_000631567.1]) or SAG0117_RS0110025.
- Glycyl-L-aspartate + H2O <-> L-aspartate + Glycine in the cytosol. Hydrolysis of Glycyl-L-aspartate (EC 3.4.11.23), encoded by (QOR44_RS04050 [WP_000631567.1] or SAG0117_RS0104610) or SAG0117_RS0110025.
- Glycyl-L-glutamine + H2O <-> L-glutamine + Glycine in the cytosol. Hydrolysis of Glycyl-L-glutamine (EC 3.4.11.23), encoded by (SAG0117_RS0104610 or QOR44_RS04050 [WP_000631567.1]) or SAG0117_RS0110025.
- Glycyl-L-glutamate + H2O <-> L-glutamate + Glycine in the cytosol. Hydrolysis of Glycyl-L-glutamate (EC 3.4.11.23), encoded by (QOR44_RS04050 [WP_000631567.1] or SAG0117_RS0104610) or SAG0117_RS0110025.
- Glycylleucine + H2O <-> Glycine + L-leucine in the cytosol. Hydrolysis of Glycylleucine (EC 3.4.11.2), encoded by (QOR44_RS04050 [WP_000631567.1] or SAG0117_RS0104610) or SAG0117_RS0110025.
- Glycylphenylalanine + H2O <-> Glycine + L-phenylalanine in the cytosol. Hydrolysis of Glycylphenylalanine (EC 3.4.11.2), encoded by (QOR44_RS04050 [WP_000631567.1] or SAG0117_RS0104610) or SAG0117_RS0110025.
- Glycylproline + H2O <-> Glycine + L-proline in the cytosol. Hydrolysis of Prolylglycine (EC 3.4.13.18), encoded by (SAG0117_RS0104610 or QOR44_RS04050 [WP_000631567.1]) or SAG0117_RS0110025.
- Glycyl-L-tyrosine + H2O <-> Glycine + L-tyrosine in the cytosol. Hydrolysis of Glycyl-L-tyrosine (EC 3.4.11.23), encoded by (QOR44_RS04050 [WP_000631567.1] or SAG0117_RS0104610) or SAG0117_RS0110025.
- Gly-Cys + H2O -> L-cysteine + Glycine in the cytosol. Gly-Cys aminopeptidase, encoded by (QOR44_RS04050 [WP_000631567.1] or SAG0117_RS0104610) or SAG0117_RS0110025.